AGORA2 Thermus scotoductus DSM 8553: Glutathione metabolism
Organism: Thermus scotoductus DSM 8553
4 reactions and 5 genes.

1. (5-Glutamyl)-peptide:amino-acid 5-glutamyltransferase (5GLUP5T1), EC 2.3.2.2
   L-3-Cyanoalanine + L-glutamate + H+ ⇌ gamma-Glutamyl-beta-cyanoalanine + H2O  (cytosol)
   Genes: F604_RS0106420

2. (5-Glutamyl)-peptide:amino-acid 5-glutamyltransferase (5GLUP5T2), EC 2.3.2.2
   L-3-Cyanoalanine + L-glutamate + 2 H+ → gamma-Glutamyl-3-aminopropiononitrile + CO2 + H2O  (cytosol)
   Genes: F604_RS0106420

3. Alanyl Aminopeptidase (Cys-Gly) (AMPTASECG), EC 3.4.11.1, 3.4.11.2, 3.4.11.23, 3.4.13.-, 3.4.13.18
   L-cysteinylglycine + H2O → L-cysteine + Glycine  (cytosol)
   Genes: map or F604_RS0104470 or (F604_RS0105005 or F604_RS0109320)

4. Gamma-glutamyltransferase (GGTA), EC 2.3.2.2
   L-cysteinylglycine + L-glutamate → Reduced glutathione + H2O  (cytosol)
   Genes: F604_RS0106420

Genes: F604_RS0106420, map, F604_RS0104470, F604_RS0105005, F604_RS0109320